Galactose metabolism in an organism or community that the file does not name
Subsystem of SRR9206341.asm1 (Gibbons-Lab/2021_microbiome_course_data), a genome-scale metabolic model of an organism or community that the file does not name. It holds 4 reactions and 3 genes.
The model file names no subsystems; reactions are grouped by the subsystem or pathway that their identifiers have in BiGG, VMH, KEGG or MetaCyc, so a group may be only a fragment of its pathway.

1. CT6PT
   CTP + D-Tagatose 6-phosphate -> CDP + H+ + D-Tagatose 1,6-biphosphate  (cytosol)
   Genes: k141_39_105

2. Aldose 1-epimerase (galactose), EC 5.1.3.3
   Beta D-Galactose -> D-Galactose  (cytosol)
   Genes: k141_48_22
   Rhea 28675, 28676; MetaNetX MNXR99987

3. Raffinose galactohydrolase, EC 3.2.1.22
   H2O + Raffinose -> D-Galactose + Sucrose  (cytosol)
   Genes: k141_68_6
   KEGG R01103, R06070; MetaNetX MNXR103419

4. UT6PT
   D-Tagatose 6-phosphate + UTP -> H+ + D-Tagatose 1,6-biphosphate + UDP  (cytosol)
   Genes: k141_39_105

Genes: k141_39_105, k141_48_22, k141_68_6